One subsystem of AGORA2 Salmonella enterica subsp enterica serovar Montevideo str 609460, a genome-scale metabolic model of Salmonella enterica subsp enterica serovar Montevideo str 609460, version 2.01: 23 reactions and 26 genes.

reaction | equation | compartment | EC | gene rule | PMID
Amylomaltase (maltotriose) | Maltose + maltotriose => D-glucose + Maltotetraose | cytosol | 2.4.1.25 | SEEM460_RS39615 | -
beta-glucosidase (methyl-alpha-D-glucoside) | Water + alpha-Methyl-D-glucoside <=> D-glucose + methanol | cytosol | 3.2.1.21 | WP_000871554.1 or SEEM460_RS44475 | -
beta-glucosidase | Water + beta-Methylglucoside <=> D-glucose + methanol | cytosol | 3.2.1.21 | SEEM460_RS44475 or WP_000871554.1 | -
Sucrose:sucrose 1F-beta-D-fructosyltransferase | 2 Sucrose <=> 1F-beta-D-Fructosylsucrose + D-glucose | cytosol | - | WP_000191405.1 or SEEM460_RS34985 | -
Amylomaltase (maltotetraose) | Maltose + Maltotetraose => D-glucose + maltopentaose | cytosol | 2.4.1.25 | SEEM460_RS39615 | -
Amylomaltase (maltopentaose) | Maltose + maltopentaose => D-glucose + Maltohexaose | cytosol | 2.4.1.25 | SEEM460_RS39615 | -
Amylomaltase (maltohexaose) | Maltose + Maltohexaose => D-glucose + maltoheptaose | cytosol | 2.4.1.25 | SEEM460_RS39615 | -
Maltodextrin phosphorylase (maltoheptaose) | maltoheptaose + hydrogenphosphate <=> D-Glucose 1-phosphate + Maltohexaose | cytosol | 2.4.1.1 | SEEM460_RS39620 or WP_000082240.1 | -
3 phospho D glyceroyl phosphate alpha D glucose 1 phosphate 6 phosphotransferase | 3-Phospho-D-glyceroyl phosphate + D-Glucose 1-phosphate <=> 3-Phospho-D-glycerate + Alpha-D-Glucose 1,6-bisphosphate | cytosol | - | SEEM460_RS44965 | -
Maltodextrin phosphorylase (maltopentaose) | maltopentaose + hydrogenphosphate <=> D-Glucose 1-phosphate + Maltotetraose | cytosol | 2.4.1.1 | WP_000082240.1 or SEEM460_RS39620 | -
Maltodextrin phosphorylase (maltohexaose) | Maltohexaose + hydrogenphosphate <=> D-Glucose 1-phosphate + maltopentaose | cytosol | 2.4.1.1 | WP_000082240.1 or SEEM460_RS39620 | -
1,4-beta-D-Glucan glucohydrolase | cellobiose + Water => 2 D-glucose | cytosol | 3.2.1.21 | WP_000871554.1 or SEEM460_RS44475 | -
beta-glucoside kinase, cellobiose kinase | ATP + cellobiose => 6-Phospho-beta-D-glucosyl-(1,4)-D-glucose + ADP + proton | cytosol | - | WP_001257320.1 or SEEM460_RS36910 | -
glycogen synthase (ADPGlc) | ADP alpha-D-glucoside(2-) => ADP + Glycogen + proton | cytosol | 2.4.1.21 | SEEM460_RS39695 | -
glycogen phosphorylase | Glycogen + hydrogenphosphate => D-Glucose 1-phosphate | cytosol | - | (SEEM460_RS39620 or WP_000082240.1) or (WP_000993424.1 or SEEM460_RS39690) | -
Alpha-Glucosidase | Water + Maltose => 2 D-glucose | cytosol | 3.2.1.20 | WP_001087036.1 or SEEM460_RS29975 | -
maltose-6-phosphate hydrolase | Water + Maltose 6-phosphate => D-Glucose 6-phosphate + D-glucose | cytosol | 3.2.1.122 | - | -
alpha,alpha-trehalose-phosphate synthase (UDP-forming) | D-Glucose 6-phosphate + UDPglucose => proton + alpha,alpha-Trehalose 6-phosphate + UDP | cytosol | 2.4.1.15 | SEEM460_RS28600 | -
trehalose-6-phosphate hydrolase | Water + alpha,alpha-Trehalose 6-phosphate => D-Glucose 6-phosphate + D-glucose | cytosol | 3.2.1.93 | SEEM460_RS40500 | -
trehalose-phosphatase | Water + alpha,alpha-Trehalose 6-phosphate => hydrogenphosphate + Trehalose | cytosol | 3.1.3.12 | SEEM460_RS28595 | -
Alpha, Alpha-Trehalase | Water + Trehalose => 2 D-glucose | cytosol | 3.2.1.28 | (SEEM460_RS30070 or WP_000612835.1) or SEEM460_RS42055 or (SEEM460_RS36085 or WP_000945953.1) | -
maltose O-acetyltransferase | Acetyl-CoA + Maltose <=> Acetyl-maltose + Coenzyme A | cytosol | 2.3.1.79 | WP_001278791.1 or SEEM460_RS29650 | -
UDPglucose Pyrophosphohydrolase | Water + UDPglucose => D-Glucose 1-phosphate + 2 proton + UMP | cytosol | 3.6.1.45, 3.6.1.8, 3.6.1.9 | SEEM460_RS29540 | -

Subsystem: Starch and sucrose metabolism